One subsystem of AGORA2 Escherichia coli KTE97, a genome-scale metabolic model of Escherichia coli KTE97, version 2.01: 4 reactions and 6 genes.

1. Adenine Phosphoribosyltransferase, EC 2.4.2.7, 2.4.2.8
   Adenine + 5-Phospho-alpha-D-ribose 1-diphosphate -> AMP + Diphosphate  (cytosol)
   Genes: WI1_RS20505 or WP_000127356.1

2. Guanine Phosphoribosyltransferase, EC 2.4.2.22, 2.4.2.7, 2.4.2.8
   Guanine + 5-Phospho-alpha-D-ribose 1-diphosphate -> GMP + Diphosphate  (cytosol)
   Genes: WI1_RS22005 or WI1_RS21435

3. Hypoxanthine Phosphoribosyltransferase (Hypoxanthine), EC 2.4.2.8
   Hypoxanthine + 5-Phospho-alpha-D-ribose 1-diphosphate -> IMP + Diphosphate  (cytosol)
   Genes: WI1_RS22005

4. uracil phosphoribosyltransferase, EC 2.4.2.9
   5-Phospho-alpha-D-ribose 1-diphosphate + uracil -> Diphosphate + UMP  (cytosol)
   Genes: (WI1_RS10720 or WP_001295473.1) and unknown gene

Subsystem: Nucleotide salvage pathway